Pyrimidine catabolism in Escherichia coli KTE24
Subsystem of AGORA2 Escherichia coli KTE24, a genome-scale metabolic model of Escherichia coli KTE24, version 2.01. It holds 16 reactions and 19 genes.

reaction | equation | compartment | EC | gene rule | PMID
ATP:2-deoxy-5-hydroxymethylcytidine-5-diphosphate phosphotransferase | 2-Deoxy-5-hydroxymethylcytidine-5-diphosphate + ATP ⇌ 2-Deoxy-5-hydroxymethylcytidine-5-triphosphate + ADP | cytosol | - | WP_000963841.1 | -
Cytosine Deaminase | cytosine + H2O + H+ → Ammonium + uracil | cytosol | 3.5.4.1 | WP_001299008.1 or WEG_RS11445 | -
Pyrimidine-Nucleoside Phosphorylase (Uracil) | phosphate + Uridine ⇌ alpha-D-Ribose 1-phosphate + uracil | cytosol | 2.4.2.2, 2.4.2.3 | WP_000045178.1 or WEG_RS00115 | -
dCTP aminohydrolase (dUMP-forming) | dCTP + 2 H2O → dUMP + Ammonium + Diphosphate | cytosol | - | WEG_RS09095 or WP_016234725.1 | -
5-Nucleotidase (dUMP) | dUMP + H2O → Deoxyuridine + phosphate | cytosol | 3.1.3.5, 3.1.3.89 | (WEG_RS12120 or WEG_RS21905) or WEG_RS06275 | -
Dihydropyrimidinase (5, 6-Dihydrouracil) | 5,6-dihydrouracil + H2O → N-carbamoyl-beta-alaninate + H+ | cytosol | 3.5.2.2 | WEG_RS20575 | -
Dihydropyrimidinase (Dihydrothymine) | 5,6-dihydrothymine + H2O → 3-Ureidoisobutyrate + H+ | cytosol | 3.5.2.2 | WEG_RS20575 | -
DUTP Diphosphatase | dUTP + H2O → dUMP + H+ + Diphosphate | cytosol | 3.6.1.-, 3.6.1.23, 3.6.1.9 | (WEG_RS01325 or WP_000976070.1) or (WP_001301859.1 or WEG_RS04305 or WP_001305111.1) | -
5-Methylcytosine aminohydrolase | 5-Methylcytosine + H2O + H+ → Ammonium + Thymine | cytosol | 3.5.4.1 | WEG_RS11445 or WP_001299008.1 | -
Thymidine Phosphorylase | phosphate + Thymidine ⇌ 2-Deoxy-D-ribose 1-phosphate + Thymine | cytosol | 2.4.2.2, 2.4.2.4 | WEG_RS23665 or WP_000477811.1 | -
5-Nucleotidase (UMP) | H2O + UMP → phosphate + Uridine | cytosol | 3.1.3.5 | WEG_RS12120 or WEG_RS21905 | -
5-Nucleotidase (dCMP) | dCMP + H2O → Deoxycytidine + phosphate | cytosol | 3.1.3.5, 3.1.3.89 | WEG_RS21905 or WEG_RS12120 | -
Deoxycytidine Deaminase | Deoxycytidine + H2O + H+ → Deoxyuridine + Ammonium | cytosol | 3.5.4.5 | (WP_016234725.1 or WEG_RS09095) or WEG_RS12345 | -
5-Nucleotidase (CMP) | CMP + H2O → Cytidine + phosphate | cytosol | 3.1.3.5, 3.1.3.91 | WEG_RS12120 or WEG_RS21905 | -
Cytidine Deaminase | Cytidine + H2O + H+ → Ammonium + Uridine | cytosol | 3.5.4.5 | (WP_016234725.1 or WEG_RS09095) or WEG_RS12345 | -
5-Nucleotidase (dTMP) | dTMP + H2O → phosphate + Thymidine | cytosol | 3.1.3.35, 3.1.3.5, 3.1.3.89 | WEG_RS21905 or WEG_RS12120 | -